One subsystem of KBase model GCF_000218875.1, a genome-scale metabolic model of Zymomonas mobilis subsp. pomaceae ATCC 29192: 3 reactions and 3 genes.
The model file names no subsystems; reactions are grouped by the subsystem or pathway that their identifiers have in BiGG, VMH, KEGG or MetaCyc, so a group may be only a fragment of its pathway.

1. 6-Carboxyhexanoyl-CoA:L-alanine C-carboxyhexanoyltransferase (decarboxylating), EC 2.3.1.47
   L-Alanine + H+ + Pimeloyl-CoA -> CoA + CO2 + 8-Amino-7-oxononanoate  (cytosol)
   Genes: ZYMOP_RS06180
   KEGG R03210

2. S-Adenosyl-L-methionine:8-amino-7-oxononanoate aminotransferase, EC 2.6.1.62
   S-Adenosyl-L-methionine + 8-Amino-7-oxononanoate <-> 7-8-Diaminononanoate + S-Adenosyl-4-methylthio-2-oxobutanoate  (cytosol)
   Genes: ZYMOP_RS06175
   KEGG R03231

3. 7,8-Diaminononanoate:carbon-dioxide cyclo-ligase, EC 6.3.3.3
   ATP + CO2 + 7-8-Diaminononanoate -> ADP + Phosphate + 3 H+ + Dethiobiotin  (cytosol)
   Genes: ZYMOP_RS06190
   KEGG R03182

Genes: ZYMOP_RS06175, ZYMOP_RS06190, ZYMOP_RS06180

Subsystem: Biotin metabolism